pyrimidine deoxyribonucleotides de novo biosynthesis I in an organism or community that the file does not name
Subsystem of output_orthofinder_from_ec042 (PaulineGHG/aucomana), a genome-scale metabolic model of an organism or community that the file does not name. It holds 5 reactions and 7 genes.

1. ribonucleoside-diphosphate reductase 1
   CDP + a reduced thioredoxin -> dCDP + an oxidized thioredoxin + H2O  (cytosol)
   Genes: (ECIAI1_2312) or (ECIAI1_2772) or (ECIAI1_2313) or (ECIAI1_2771)

2. deoxyuridine 5'-triphosphate nucleotidohydrolase
   dUTP + H2O -> H+ + dUMP + diphosphate  (cytosol)
   Genes: ECIAI1_3811

3. thymidylate synthase
   a 5,10-methylenetetrahydrofolate + dUMP -> dTMP + a 7,8-dihydrofolate  (cytosol)
   Genes: ECIAI1_2935

4. Thymidylate kinase
   ATP + dTMP -> ADP + dTDP  (cytosol)
   Genes: ECIAI1_1133

5. ribonucleoside-diphosphate reductase 1
   UDP + a reduced thioredoxin -> dUDP + an oxidized thioredoxin + H2O  (cytosol)
   Genes: (ECIAI1_2312) or (ECIAI1_2772) or (ECIAI1_2313) or (ECIAI1_2771)